One subsystem of MEint3864 (joshamilton/Hamilton_acI_2017), a genome-scale metabolic model of an organism or community that the file does not name: 6 reactions and 6 genes.
The model file names no subsystems; reactions are grouped by the subsystem or pathway that their identifiers have in BiGG, VMH, KEGG or MetaCyc, so a group may be only a fragment of its pathway.

1. L-Glutamate:ammonia ligase (ADP-forming), EC 6.3.1.2
   L-Glutamate -> L-Glutamine  (cytosol)
   Genes: MEint3864_CDS_1031 or MEint3864_CDS_1363

2. L-Glutamine:D-fructose-6-phosphate aminotransferase (hexose, EC 2.6.1.16
   D-fructose-6-phosphate <-> D-Glucosamine phosphate  (cytosol)
   Genes: MEint3864_CDS_1573

3. L-Citrulline:L-aspartate ligase (AMP-forming), EC 6.3.4.5
   L-Aspartate + Citrulline <-> L-Argininosuccinate  (cytosol)
   Genes: MEint3864_CDS_843

4. N-(L-Argininosuccinate) arginie-lyase, EC 4.3.2.1
   L-Argininosuccinate <-> L-Arginine + Fumarate  (cytosol)
   Genes: MEint3864_CDS_1259

5. L-Glutamate:NADP+ oxidoreductase (deaminating), EC 1.4.1.3, 1.4.1.4
   L-Glutamate <-> 2-Oxoglutarate  (cytosol)
   Genes: MEint3864_CDS_1287

6. L-Glutamate:NAD+ oxidoreductase (deaminating), EC 1.4.1.2, 1.4.1.3, 1.4.1.4
   L-Glutamate <-> 2-Oxoglutarate  (cytosol)
   Genes: MEint3864_CDS_1287

Genes: MEint3864_CDS_1259, MEint3864_CDS_1031, MEint3864_CDS_1363, MEint3864_CDS_1573, MEint3864_CDS_843, MEint3864_CDS_1287

Subsystem: Alanine, aspartate and glutamate metabolism